One subsystem of 437897.506 (emmamglass/ProbioticsAndWomensHealth), a genome-scale metabolic model of Megamonas funiformis: 15 reactions and 24 genes.
The model file names no subsystems; reactions are grouped by the subsystem or pathway that their identifiers have in BiGG, VMH, KEGG or MetaCyc, so a group may be only a fragment of its pathway.
The model names genes by KEGG entries, such as mfun:GXM21_05170. These are probably homologs, not this organism's own genes.

1. 2-Oxosuccinamate amidohydrolase, EC 3.5.1.-, 3.5.1.3
   2-Oxosuccinamate + H2O ⇌ NH3 + Oxaloacetate  (cytosol)
   Genes: mfun:GXM21_05170

2. 2-oxoglutarate-glutamate aminotransferase, EC 2.6.1.1
   2-Oxoglutarate + L-Aspartate ⇌ L-Glutamate + Oxaloacetate  (cytosol)
   Genes: mfun:GXM21_09470

3. Glutamate Dehydrogenase 2, EC 1.4.1.3, 1.4.1.4
   H2O + NADP + L-Glutamate ⇌ NADPH + NH3 + 2-Oxoglutarate + H+  (cytosol)
   Genes: mfun:GXM21_08845 or ssg:Selsp_0841 or dms:E8L03_11935 or mhg:MHY_28010 or mhg:MHY_04760

4. GOGAT, EC 1.4.1.13
   NADP + 2 L-Glutamate ⇌ NADPH + 2-Oxoglutarate + L-Glutamine + H+  (cytosol)
   Genes: ssg:Selsp_0841 or dms:E8L03_11935 or mhg:MHY_28010 or mhg:MHY_04760

5. 2-Oxoglutaramate amidohydrolase, EC 3.5.1.-, 3.5.1.111, 3.5.1.3
   2-Oxoglutaramate + H2O ⇌ NH3 + 2-Oxoglutarate  (cytosol)
   Genes: mfun:GXM21_05170

6. Gaba Transaminase, EC 2.6.1.19
   GABA + 2-Oxoglutarate ⇌ 4-Oxobutanoate + L-Glutamate  (cytosol)
   Genes: mhg:MHY_09940 or nmk:CHR53_16935

7. Glucosamine--Fructose-6-Phosphate Aminotransferase (Isomerizing), EC 2.6.1.16
   L-Glutamine + D-fructose-6-phosphate ⇌ L-Glutamate + D-Glucosamine phosphate  (cytosol)
   Genes: mfun:GXM21_03470

8. Glutamate-Ammonia Ligase, EC 6.3.1.2
   ATP + NH3 + L-Glutamate → ADP + Phosphate + L-Glutamine + H+  (cytosol)
   Genes: mfun:GXM21_05270

9. GLUN, EC 3.5.1.2, 3.5.1.38, 6.3.5.4
   H2O + L-Glutamine → NH3 + L-Glutamate  (cytosol)
   Genes: ccha:ELD05_04985 or mfun:GXM21_09730 or haxi:HAALTHF_04080n or mfun:GXM21_09725

10. AS, EC 6.3.5.4
   H2O + ATP + L-Aspartate + L-Glutamine → PPi + AMP + L-Glutamate + 2 H+ + L-Asparagine  (cytosol)
   Genes: cai:Caci_5966

11. ASNN, EC 3.5.1.1, 3.5.1.38
   L-Asparagine + H2O → L-Aspartate + NH3  (cytosol)
   Genes: mhg:MHY_04670 or lec:LGMK_02530 or cyc:PCC7424_1785

12. L-Aspartate ammonia-lyase, EC 3.5.1.38, 4.3.1.1
   L-Aspartate ⇌ NH3 + Fumarate  (cytosol)
   Genes: mfun:GXM21_10855 or cgra:CGRAC_1059

13. 2-(Nomega-L-arginino)succinate arginine-lyase (fumarate-forming), EC 4.3.2.1
   L-Argininosuccinate ⇌ L-Arginine + Fumarate  (cytosol)
   Genes: mfun:GXM21_01835

14. ARGSS, EC 6.3.4.5
   Citrulline + ATP + L-Aspartate → PPi + AMP + 2 H+ + L-Argininosuccinate  (cytosol)
   Genes: mhg:MHY_20760

15. L-Alanine:NAD+ oxidoreductase (deaminating), EC 1.4.1.1
   H2O + NAD + L-Alanine ⇌ NADH + NH3 + Pyruvate + H+  (cytosol)
   Genes: mfun:GXM21_00525

Genes: mhg:MHY_04670, lec:LGMK_02530, cyc:PCC7424_1785, mfun:GXM21_09470, mfun:GXM21_08845, ssg:Selsp_0841, dms:E8L03_11935, mhg:MHY_28010, mhg:MHY_04760, ccha:ELD05_04985, mfun:GXM21_09730, haxi:HAALTHF_04080n, mfun:GXM21_09725, mfun:GXM21_05170, mfun:GXM21_10855, cgra:CGRAC_1059, mhg:MHY_09940, nmk:CHR53_16935, mfun:GXM21_03470, cai:Caci_5966, mfun:GXM21_01835, mfun:GXM21_05270, mfun:GXM21_00525, mhg:MHY_20760

Subsystem: Alanine, aspartate and glutamate metabolism